One subsystem of AGORA2 Staphylococcus aureus M1167, a genome-scale metabolic model of Staphylococcus aureus M1167, version 2.01: 190 reactions and 147 genes (part 1 of 2).

1. 2-Oxobutanoate transport via proton symport, reversible
   2-Oxobutanoate [extracellular space] + H+ [extracellular space] <-> 2-Oxobutanoate [cytosol] + H+ [cytosol]

2. Acetaldehyde Reversible Transport
   Acetaldehyde [extracellular space] <-> Acetaldehyde [cytosol]
   MetaNetX MNXR95212

3. N-Acetyl-D-glucosamine transport via PEP:Pyr PTS, EC 2.7.1.69
   N-acetyl-D-glucosamine [extracellular space] + Phosphoenolpyruvate [cytosol] -> N-acetyl-D-glucosamine 6-phosphate(2-) [cytosol] + Pyruvate [cytosol]
   Genes: (U5W_RS05125 or U5W_RS12025) and (U5W_RS05125 or U5W_RS12025) and U5W_RS08855 and unknown gene
   MetaNetX MNXR81468

4. N-acetylneuraminic acid uptake via ABC transporter
   N-acetylneuraminate [extracellular space] + ATP [cytosol] + H2O [cytosol] -> N-acetylneuraminate [cytosol] + ADP [cytosol] + H+ [cytosol] + phosphate [cytosol]

5. R acetoin diffusion
   (R)-Acetoin [extracellular space] <-> (R)-Acetoin [cytosol]

6. acetate transporter
   Acetate [extracellular space] <-> Acetate [cytosol]

7. Adenosine Transport Cnt3
   Adenosine [extracellular space] + H+ [extracellular space] <-> Adenosine [cytosol] + H+ [cytosol]
   Genes: U5W_RS06310
   MetaNetX MNXR491

8. 2-oxoglutarate reversible transport via symport
   2-Oxoglutarate [extracellular space] + H+ [extracellular space] <-> 2-Oxoglutarate [cytosol] + H+ [cytosol]
   Genes: U5W_RS17175
   MetaNetX MNXR599

9. L-alanyl-L-aspartate transport via ABC system
   L-alanyl-L-aspartate [extracellular space] + ATP [cytosol] + H2O [cytosol] -> ADP [cytosol] + L-alanyl-L-aspartate [cytosol] + H+ [cytosol] + phosphate [cytosol]
   Genes: (U5W_RS08415 or U5W_RS08395) or (U5W_RS08425 or U5W_RS08385) or (U5W_RS08390 or U5W_RS08410) or U5W_RS16060 or (U5W_RS08405 or U5W_RS04985 or U5W_RS08400)
   MetaNetX MNXR66728

10. L-alanyl-L-glutamine transport via ABC system
   L-alanyl-L-glutamine [extracellular space] + ATP [cytosol] + H2O [cytosol] -> ADP [cytosol] + L-alanyl-L-glutamine [cytosol] + H+ [cytosol] + phosphate [cytosol]
   Genes: (U5W_RS08415 or U5W_RS08395) or (U5W_RS08425 or U5W_RS08385) or (U5W_RS08410 or U5W_RS08390) or U5W_RS16060 or (U5W_RS08400 or U5W_RS04985 or U5W_RS08405)
   MetaNetX MNXR66733

11. L-alanyl-L-glutamate transport via ABC system
   L-alanyl-L-glutamate [extracellular space] + ATP [cytosol] + H2O [cytosol] -> ADP [cytosol] + L-alanyl-L-glutamate [cytosol] + H+ [cytosol] + phosphate [cytosol]
   Genes: (U5W_RS08395 or U5W_RS08415) or (U5W_RS08425 or U5W_RS08385) or (U5W_RS08390 or U5W_RS08410) or U5W_RS16060 or (U5W_RS08405 or U5W_RS04985 or U5W_RS08400)
   MetaNetX MNXR27782

12. L-alanylglycine transport via ABC system
   L-alanylglycine [extracellular space] + ATP [cytosol] + H2O [cytosol] -> ADP [cytosol] + L-alanylglycine [cytosol] + H+ [cytosol] + phosphate [cytosol]
   Genes: (U5W_RS08395 or U5W_RS08415) or (U5W_RS08385 or U5W_RS08425) or (U5W_RS08390 or U5W_RS08410) or U5W_RS16060 or (U5W_RS04985 or U5W_RS08400 or U5W_RS08405)
   MetaNetX MNXR66734

13. L-alanyl-L-histidine transport via ABC system
   L-alanyl-L-histidine [extracellular space] + ATP [cytosol] + H2O [cytosol] -> ADP [cytosol] + L-alanyl-L-histidine [cytosol] + H+ [cytosol] + phosphate [cytosol]
   Genes: (U5W_RS08415 or U5W_RS08395) or (U5W_RS08425 or U5W_RS08385) or (U5W_RS08410 or U5W_RS08390) or U5W_RS16060 or (U5W_RS08405 or U5W_RS08400 or U5W_RS04985)
   MetaNetX MNXR66735

14. L-alanyl-L-leucine transport via ABC system
   L-alanyl-L-leucine [extracellular space] + ATP [cytosol] + H2O [cytosol] -> ADP [cytosol] + L-alanyl-L-leucine [cytosol] + H+ [cytosol] + phosphate [cytosol]
   Genes: (U5W_RS08415 or U5W_RS08395) or (U5W_RS08425 or U5W_RS08385) or (U5W_RS08390 or U5W_RS08410) or U5W_RS16060 or (U5W_RS08400 or U5W_RS04985 or U5W_RS08405)
   MetaNetX MNXR66736

15. Transport of Alanine via Pat4
   L-alanine [extracellular space] <-> L-alanine [cytosol]
   Genes: 1158471.3.1571.peg or 1158471.3.2352.peg

16. L-alanyl-L-threonine transport via ABC system
   L-alanyl-L-threonine [extracellular space] + ATP [cytosol] + H2O [cytosol] -> ADP [cytosol] + L-alanyl-L-threonine [cytosol] + H+ [cytosol] + phosphate [cytosol]
   Genes: (U5W_RS08395 or U5W_RS08415) or (U5W_RS08425 or U5W_RS08385) or (U5W_RS08390 or U5W_RS08410) or U5W_RS16060 or (U5W_RS08400 or U5W_RS04985 or U5W_RS08405)
   MetaNetX MNXR79909

17. L-alanine transport in via proton symport
   L-alanine [extracellular space] + H+ [extracellular space] -> L-alanine [cytosol] + H+ [cytosol]
   Genes: U5W_RS10215

18. Alanine-Sodium Symporter
   L-alanine [extracellular space] + Sodium [extracellular space] -> L-alanine [cytosol] + Sodium [cytosol]
   Genes: U5W_RS08505
   MetaNetX MNXR95692

19. arbutin transport via PEP:Pyr PTS
   Arbutin [extracellular space] + Phosphoenolpyruvate [cytosol] -> Arbutin 6-phosphate [cytosol] + Pyruvate [cytosol]
   Genes: unknown gene and U5W_RS08855 and unknown genes
   MetaNetX MNXR27756

20. L-arabinose transport via ABC system, EC 3.6.3.17
   L-arabinose [extracellular space] + ATP [cytosol] + H2O [cytosol] -> ADP [cytosol] + L-arabinose [cytosol] + H+ [cytosol] + phosphate [cytosol]
   Genes: U5W_RS04870
   MetaNetX MNXR774

21. L-arginine transport via ABC system, EC 3.6.3.21
   L-arginine [extracellular space] + ATP [cytosol] + H2O [cytosol] -> ADP [cytosol] + L-arginine [cytosol] + H+ [cytosol] + phosphate [cytosol]
   Genes: 1158471.3.1728_30.peg
   MetaNetX MNXR785

22. Y+Lat2 Utilized Transport
   L-arginine [extracellular space] + Ornithine [cytosol] <-> L-arginine [cytosol] + Ornithine [extracellular space]
   Genes: 1158471.3.1040.peg or 1158471.3.20.peg or 1158471.3.2542.peg
   MetaNetX MNXR30738

23. arsenobetaine transport in via ABC system
   Arsenobetaine [extracellular space] + ATP [cytosol] + H2O [cytosol] -> ADP [cytosol] + Arsenobetaine [cytosol] + H+ [cytosol] + phosphate [cytosol]
   Genes: unknown gene and U5W_RS07300 and unknown gene
   MetaNetX MNXR79898

24. arsenobetaine transport in via proton symport
   Arsenobetaine [extracellular space] + H+ [extracellular space] <-> Arsenobetaine [cytosol] + H+ [cytosol]
   Genes: U5W_RS10180 or U5W_RS14705
   MetaNetX MNXR79899

25. arsenite transport via diffusion
   arsenite [extracellular space] <-> arsenite [cytosol]
   Genes: U5W_RS12250
   MetaNetX MNXR854

26. Arsenate transport via permease
   arsenate [extracellular space] <-> arsenate [cytosol]
   Genes: U5W_RS12250
   MetaNetX MNXR66725

27. L-aspartate reversible transport via proton symport
   L-aspartate [extracellular space] + H+ [extracellular space] <-> L-aspartate [cytosol] + H+ [cytosol]
   Genes: U5W_RS15655
   MetaNetX MNXR873

28. Biotin transport via ABC system
   ATP [cytosol] + Biotin [extracellular space] + H2O [cytosol] -> ADP [cytosol] + Biotin [cytosol] + H+ [cytosol] + phosphate [cytosol]
   MetaNetX MNXR27598

29. Benzamide transport via proton symport
   Benzamide [extracellular space] + H+ [extracellular space] <-> Benzamide [cytosol] + H+ [cytosol]

30. beta-glucuronidase reaction product export Benzoate
   benzoate [cytosol] -> benzoate [extracellular space]

31. Calcium transport via proton antiport, irreversible
   calcium(2+) [extracellular space] + H+ [cytosol] -> calcium(2+) [cytosol] + H+ [extracellular space]
   MetaNetX MNXR1036

32. cadmium transport out via ABC system, EC 3.6.3.3, 3.6.3.46
   ATP [cytosol] + Cadmium [cytosol] + H2O [cytosol] -> ADP [cytosol] + Cadmium [extracellular space] + H+ [cytosol] + phosphate [cytosol]
   Genes: U5W_RS16495
   MetaNetX MNXR19981

33. L-cysteinylglycine transport via ABC system
   ATP [cytosol] + L-cysteinylglycine [extracellular space] + H2O [cytosol] -> ADP [cytosol] + L-cysteinylglycine [cytosol] + H+ [cytosol] + phosphate [cytosol]
   Genes: (U5W_RS08415 or U5W_RS08395) or (U5W_RS08385 or U5W_RS08425) or (U5W_RS08410 or U5W_RS08390) or U5W_RS16060 or (U5W_RS08405 or U5W_RS04985 or U5W_RS08400)
   MetaNetX MNXR1130

34. choline transport via ABC system
   ATP [cytosol] + Choline [extracellular space] + H2O [cytosol] -> ADP [cytosol] + Choline [cytosol] + H+ [cytosol] + phosphate [cytosol]
   Genes: (U5W_RS15965 and U5W_RS15970 and U5W_RS15975 and U5W_RS15960) or U5W_RS07305
   MetaNetX MNXR1145

35. choline transport via proton symport, reversible
   Choline [extracellular space] + H+ [extracellular space] <-> Choline [cytosol] + H+ [cytosol]
   Genes: U5W_RS16780
   MetaNetX MNXR1146

36. Choline ABC transport
   ATP [cytosol] + Choline sulfate [extracellular space] + H2O [cytosol] -> ADP [cytosol] + Choline sulfate [cytosol] + H+ [cytosol] + phosphate [cytosol]
   Genes: U5W_RS15960 and U5W_RS15975 and U5W_RS15970 and U5W_RS15965
   MetaNetX MNXR1157

37. CO2 Transporter via Diffusion
   CO2 [extracellular space] <-> CO2 [cytosol]
   MetaNetX MNXR96810

38. cobalt transport in/out via permease (no H+)
   Co2+ [cytosol] <-> Co2+ [extracellular space]
   Genes: U5W_RS15475 or U5W_RS15625
   MetaNetX MNXR82021

39. L-carnitine transport via ABC system
   ATP [cytosol] + L-Carnitine [extracellular space] + H2O [cytosol] -> ADP [cytosol] + L-Carnitine [cytosol] + H+ [cytosol] + phosphate [cytosol]
   Genes: U5W_RS15960 and U5W_RS15975 and U5W_RS15970 and U5W_RS15965
   MetaNetX MNXR93923

40. Crotono-betaine ABC transport
   ATP [cytosol] + crotonobetaine [extracellular space] + H2O [cytosol] -> ADP [cytosol] + crotonobetaine [cytosol] + H+ [cytosol] + phosphate [cytosol]
   Genes: unknown gene and U5W_RS07300 and unknown gene
   MetaNetX MNXR1315

41. L-cysteine transport via ABC system, EC 3.6.3.21
   ATP [cytosol] + L-cysteine [extracellular space] + H2O [cytosol] -> ADP [cytosol] + L-cysteine [cytosol] + H+ [cytosol] + phosphate [cytosol]
   Genes: U5W_RS15805
   MetaNetX MNXR1366

42. cytidine transport in via proton symport
   Cytidine [extracellular space] + H+ [extracellular space] -> Cytidine [cytosol] + H+ [cytosol]
   Genes: U5W_RS06310
   MetaNetX MNXR97044

43. Cytidine Transport in via Sodium Symport
   Cytidine [extracellular space] + Sodium [extracellular space] -> Cytidine [cytosol] + Sodium [cytosol]
   Genes: U5W_RS05355
   MetaNetX MNXR97045

44. diacetyl transport out via proton antiport
   Diacetyl [cytosol] + H+ [extracellular space] -> Diacetyl [extracellular space] + H+ [cytosol]

45. deoxyadenosine transport in via proton symport reversible
   2-deoxyadenosine [extracellular space] + H+ [extracellular space] <-> 2-deoxyadenosine [cytosol] + H+ [cytosol]
   Genes: unknown gene and U5W_RS06310
   MetaNetX MNXR1406

46. D-Alanine Transport via Proton Symport
   D-alanine [extracellular space] + H+ [extracellular space] <-> D-alanine [cytosol] + H+ [cytosol]
   Genes: (U5W_RS15925 or U5W_RS11880) or U5W_RS10215 or ((U5W_RS11880 or U5W_RS15925) and unknown gene)
   MetaNetX MNXR97135

47. deoxycytidine transport in via proton symport reversible
   Deoxycytidine [extracellular space] + H+ [extracellular space] <-> Deoxycytidine [cytosol] + H+ [cytosol]
   Genes: U5W_RS06310
   MetaNetX MNXR1480

48. Gemcitabine (2,2-difluorodeoxycytidine) Purine nucleoside ABC transporter
   ATP [cytosol] + Gemcitabine [extracellular space] + H2O [cytosol] -> ADP [cytosol] + Gemcitabine [cytosol] + H+ [cytosol] + phosphate [cytosol]

49. 2,2-Difluorodeoxyuridine export
   2,2-Difluorodeoxyuridine [cytosol] -> 2,2-Difluorodeoxyuridine [extracellular space]

50. deoxyguanosine transport in via proton symport
   Deoxyguanosine [extracellular space] + H+ [extracellular space] -> Deoxyguanosine [cytosol] + H+ [cytosol]
   Genes: U5W_RS06310
   MetaNetX MNXR1529

51. deoxyinosine transport in via proton symport
   Deoxyinosine [extracellular space] + H+ [extracellular space] -> Deoxyinosine [cytosol] + H+ [cytosol]
   Genes: U5W_RS06310
   MetaNetX MNXR1603

52. Deoxyribose transport via ABC system
   ATP [cytosol] + 2-deoxy-D-ribose [extracellular space] + H2O [cytosol] -> ADP [cytosol] + 2-deoxy-D-ribose [cytosol] + H+ [cytosol] + phosphate [cytosol]
   Genes: unknown genes and U5W_RS05145 and unknown gene
   MetaNetX MNXR53371

53. d_Serine transport via proton symport
   H+ [extracellular space] + D-serine [extracellular space] <-> H+ [cytosol] + D-serine [cytosol]
   Genes: U5W_RS15925 or U5W_RS11880
   MetaNetX MNXR1803

54. deoxyuridine transport in via proton symport
   Deoxyuridine [extracellular space] + H+ [extracellular space] -> Deoxyuridine [cytosol] + H+ [cytosol]
   Genes: U5W_RS06310
   MetaNetX MNXR1815

55. D-Lactate Transport via Proton Symport
   H+ [extracellular space] + D-lactate [extracellular space] <-> H+ [cytosol] + D-lactate [cytosol]
   MetaNetX MNXR97838

56. ethanol reversible transport via proton symport
   Ethanol [extracellular space] + H+ [extracellular space] <-> Ethanol [cytosol] + H+ [cytosol]

57. Fucose 1-phosphate transport via phosphate antiport
   L-Fucose 1-phosphate [extracellular space] + 2 phosphate [cytosol] <-> L-Fucose 1-phosphate [cytosol] + 2 phosphate [extracellular space]
   Genes: U5W_RS04910
   MetaNetX MNXR2335

58. iron (II) transport via ABC system
   ATP [cytosol] + Fe2+ [extracellular space] + H2O [cytosol] -> ADP [cytosol] + Fe2+ [cytosol] + H+ [cytosol] + phosphate [cytosol]
   Genes: U5W_RS16625 or U5W_RS16460
   MetaNetX MNXR2211

59. iron (III) transport via ABC system, EC 3.6.3.30
   ATP [cytosol] + Fe3+ [extracellular space] + H2O [cytosol] -> ADP [cytosol] + Fe3+ [cytosol] + H+ [cytosol] + phosphate [cytosol]
   MetaNetX MNXR2227

60. iron III transport
   Fe3+ [extracellular space] -> Fe3+ [cytosol]
   Genes: U5W_RS05505 and U5W_RS05500
   MetaNetX MNXR2228

61. Ferrichrome transport via ABC module
   ATP [cytosol] + Ferrichrome [extracellular space] + H2O [cytosol] -> ADP [cytosol] + Ferrichrome [cytosol] + H+ [cytosol] + phosphate [cytosol]
   Genes: (U5W_RS07370 and U5W_RS07365 and (U5W_RS07355 or U5W_RS07360)) or unknown genes and U5W_RS06935 and unknown gene) or (U5W_RS14655 and U5W_RS14660) or (U5W_RS04380 or U5W_RS14665 or U5W_RS08625)
   MetaNetX MNXR2233

62. iron (III) dicitrate transport via ABC system
   ATP [cytosol] + 2 Citrate [extracellular space] + Fe3+ [extracellular space] + H2O [cytosol] -> ADP [cytosol] + 2 Citrate [cytosol] + Fe3+ [cytosol] + H+ [cytosol] + phosphate [cytosol]
   Genes: U5W_RS06750
   MetaNetX MNXR2236

63. Folate Transport by ABCa11
   ATP [cytosol] + Folate [cytosol] + H2O [cytosol] -> ADP [cytosol] + Folate [extracellular space] + H+ [cytosol] + phosphate [cytosol]
   Genes: 1158471.3.2136_27.peg

64. formate transport in via proton symport
   Formate [extracellular space] + H+ [extracellular space] <-> Formate [cytosol] + H+ [cytosol]
   Genes: U5W_RS05315 or U5W_RS15750
   MetaNetX MNXR2278

65. D-fructose transport via PEP:Pyr PTS
   D-Fructose [extracellular space] + Phosphoenolpyruvate [cytosol] -> D-Fructose 1-phosphate [cytosol] + Pyruvate [cytosol]
   Genes: U5W_RS07195 and U5W_RS08855 and U5W_RS07195 and U5W_RS07195 and unknown gene
   MetaNetX MNXR82881

66. Glucose-6-phosphate transport via phosphate antiport
   D-Glucose 6-phosphate [extracellular space] + 2 phosphate [cytosol] -> D-Glucose 6-phosphate [cytosol] + 2 phosphate [extracellular space]
   Genes: U5W_RS04910
   MetaNetX MNXR69086

67. Galactitol transport via PEP:Pyr PTS
   galactitol [extracellular space] + Phosphoenolpyruvate [cytosol] -> Galactitol 1-phosphate [cytosol] + Pyruvate [cytosol]
   Genes: unknown gene and U5W_RS05025 and U5W_RS05030 and U5W_RS08855 and U5W_RS05035
   MetaNetX MNXR2532

68. D-galactose transport via ABC system, EC 3.6.3.17
   ATP [cytosol] + D-Galactose [extracellular space] + H2O [cytosol] -> ADP [cytosol] + D-Galactose [cytosol] + H+ [cytosol] + phosphate [cytosol]
   MetaNetX MNXR50923

69. D-glucosamine transport via PEP:Pyr PTS
   D-Glucosamine [extracellular space] + Phosphoenolpyruvate [cytosol] -> D-Glucosamine 6-phosphate [cytosol] + Pyruvate [cytosol]
   Genes: U5W_RS08855 and unknown gene
   MetaNetX MNXR2545

70. gbbtn[c] ABC transport
   ATP [cytosol] + gamma-butyrobetaine [extracellular space] + H2O [cytosol] -> ADP [cytosol] + gamma-butyrobetaine [cytosol] + H+ [cytosol] + phosphate [cytosol]
   Genes: U5W_RS07300 and unknown genes
   MetaNetX MNXR93926

71. D-gluconate transport via proton symport, reversible
   D-gluconate [extracellular space] + H+ [extracellular space] <-> D-gluconate [cytosol] + H+ [cytosol]
   Genes: U5W_RS16235
   MetaNetX MNXR2667

72. D-glucose transport via ABC system, EC 3.6.3.17
   ATP [cytosol] + D-glucose [extracellular space] + H2O [cytosol] -> ADP [cytosol] + D-glucose [cytosol] + H+ [cytosol] + phosphate [cytosol]
   Genes: U5W_RS04870
   MetaNetX MNXR93922

73. D-glucose transport via PEP:Pyr PTS
   D-glucose [extracellular space] + Phosphoenolpyruvate [cytosol] -> D-Glucose 6-phosphate [cytosol] + Pyruvate [cytosol]
   Genes: ((U5W_RS04750 or U5W_RS16400) and (U5W_RS04750 or U5W_RS16400) and (U5W_RS04750 or U5W_RS10535 or U5W_RS16400)) or ((U5W_RS16400 or U5W_RS04750 or U5W_RS10535) and U5W_RS08855 and (U5W_RS04750 or U5W_RS16400) and (U5W_RS04750 or U5W_RS16400) and unknown gene) or (U5W_RS05010 and U5W_RS05010)
   MetaNetX MNXR93928

74. L-glutamine transport via ABC system, EC 3.6.3.21
   ATP [cytosol] + L-glutamine [extracellular space] + H2O [cytosol] -> ADP [cytosol] + L-glutamine [cytosol] + H+ [cytosol] + phosphate [cytosol]
   Genes: 1158471.3.1727_24.peg
   MetaNetX MNXR2704

75. L-glutamate transport via ABC system, EC 3.6.3.21
   ATP [cytosol] + L-glutamate [extracellular space] + H2O [cytosol] -> ADP [cytosol] + L-glutamate [cytosol] + H+ [cytosol] + phosphate [cytosol]
   Genes: U5W_RS12700
   MetaNetX MNXR39726

76. L-glutamate transport via proton symport, reversible
   L-glutamate [extracellular space] + H+ [extracellular space] <-> L-glutamate [cytosol] + H+ [cytosol]
   Genes: U5W_RS15655
   MetaNetX MNXR31615

77. Glycyl-L-asparagine transport via ABC system
   ATP [cytosol] + Glycyl-L-asparagine [extracellular space] + H2O [cytosol] -> ADP [cytosol] + Glycyl-L-asparagine [cytosol] + H+ [cytosol] + phosphate [cytosol]
   Genes: (U5W_RS08415 or U5W_RS08395) or (U5W_RS08385 or U5W_RS08425) or (U5W_RS08390 or U5W_RS08410) or U5W_RS16060 or (U5W_RS08400 or U5W_RS04985 or U5W_RS08405)
   MetaNetX MNXR66738

78. Glycyl-L-aspartate transport via ABC system
   ATP [cytosol] + Glycyl-L-aspartate [extracellular space] + H2O [cytosol] -> ADP [cytosol] + Glycyl-L-aspartate [cytosol] + H+ [cytosol] + phosphate [cytosol]
   Genes: (U5W_RS08415 or U5W_RS08395) or (U5W_RS08385 or U5W_RS08425) or (U5W_RS08390 or U5W_RS08410) or U5W_RS16060 or (U5W_RS04985 or U5W_RS08400 or U5W_RS08405)
   MetaNetX MNXR66732

79. Glycine betaine transport via ABC system
   ATP [cytosol] + glycine betaine [extracellular space] + H2O [cytosol] -> ADP [cytosol] + glycine betaine [cytosol] + H+ [cytosol] + phosphate [cytosol]
   Genes: (unknown gene and U5W_RS07300 and unknown gene) or U5W_RS07300
   MetaNetX MNXR2744

80. Glycine betaine transport via proton symport, reversible
   glycine betaine [extracellular space] + H+ [extracellular space] <-> glycine betaine [cytosol] + H+ [cytosol]
   Genes: U5W_RS14705 or U5W_RS10180
   MetaNetX MNXR2745

81. glycerol-3-phosphate transport in via proton symport irreversible
   Glycerol 3-phosphate [extracellular space] + H+ [extracellular space] -> Glycerol 3-phosphate [cytosol] + H+ [cytosol]
   Genes: U5W_RS05470

82. Gly-Cys ABC transporter
   ATP [cytosol] + Gly-Cys [extracellular space] + H2O [cytosol] -> ADP [cytosol] + Gly-Cys [cytosol] + H+ [cytosol] + phosphate [cytosol]
   Genes: (U5W_RS08415 or U5W_RS08395) or (U5W_RS08385 or U5W_RS08425) or (U5W_RS08410 or U5W_RS08390) or U5W_RS16060 or (U5W_RS08405 or U5W_RS08400 or U5W_RS04985)
   MetaNetX MNXR29608

83. Glycerol Transport via Channel
   Glycerol [cytosol] <-> Glycerol [extracellular space]
   Genes: U5W_RS09925
   MetaNetX MNXR100343

84. Glycyl-L-glutamine transport via ABC system
   ATP [cytosol] + Glycyl-L-glutamine [extracellular space] + H2O [cytosol] -> ADP [cytosol] + Glycyl-L-glutamine [cytosol] + H+ [cytosol] + phosphate [cytosol]
   Genes: (U5W_RS08415 or U5W_RS08395) or (U5W_RS08385 or U5W_RS08425) or (U5W_RS08390 or U5W_RS08410) or U5W_RS16060 or (U5W_RS08405 or U5W_RS08400 or U5W_RS04985)
   MetaNetX MNXR66739

85. Glycyl-L-glutamate transport via ABC system
   ATP [cytosol] + Glycyl-L-glutamate [extracellular space] + H2O [cytosol] -> ADP [cytosol] + Glycyl-L-glutamate [cytosol] + H+ [cytosol] + phosphate [cytosol]
   Genes: (U5W_RS08395 or U5W_RS08415) or (U5W_RS08385 or U5W_RS08425) or (U5W_RS08410 or U5W_RS08390) or U5W_RS16060 or (U5W_RS08405 or U5W_RS04985 or U5W_RS08400)
   MetaNetX MNXR66729

86. Transport of Glycylleucine by the Apical Pept1 Amino Acid Transporters
   Glycylleucine [extracellular space] + H+ [extracellular space] -> Glycylleucine [cytosol] + H+ [cytosol]
   Genes: (U5W_RS08415 or U5W_RS08395) or (U5W_RS08385 or U5W_RS08425) or (U5W_RS08410 or U5W_RS08390) or U5W_RS16060 or (U5W_RS04985 or U5W_RS08400 or U5W_RS08405)
   MetaNetX MNXR100350

87. Glycyl-L-methionine transport via ABC system
   ATP [cytosol] + Glycyl-L-methionine [extracellular space] + H2O [cytosol] -> ADP [cytosol] + Glycyl-L-methionine [cytosol] + H+ [cytosol] + phosphate [cytosol]
   Genes: (U5W_RS08415 or U5W_RS08395) or (U5W_RS08425 or U5W_RS08385) or (U5W_RS08410 or U5W_RS08390) or U5W_RS16060 or (U5W_RS04985 or U5W_RS08400 or U5W_RS08405)
   MetaNetX MNXR66730

88. Glycyl-L-phenylalanine transport via ABC system
   ATP [cytosol] + Glycylphenylalanine [extracellular space] + H2O [cytosol] -> ADP [cytosol] + Glycylphenylalanine [cytosol] + H+ [cytosol] + phosphate [cytosol]
   Genes: (U5W_RS08395 or U5W_RS08415) or (U5W_RS08425 or U5W_RS08385) or (U5W_RS08410 or U5W_RS08390) or U5W_RS16060 or (U5W_RS08405 or U5W_RS04985 or U5W_RS08400)
   MetaNetX MNXR29610

Subsystem: Transport, extracellular